AGORA2 Escherichia coli FDA517: Pyrimidine synthesis
Organism: Escherichia coli FDA517
23 reactions and 22 genes.

reaction | equation | compartment | EC | gene rule | PMID
Carbamoyl-Phosphate Synthase (Glutamine-Hydrolysing) | 2 ATP + L-glutamine + H2O + Bicarbonate => 2 ADP + Carbamoyl phosphate + L-glutamate + 2 H+ + phosphate | cytosol | 6.3.5.5 | 1005473.3.200_4.peg or 1005473.3.201_1.peg | -
aspartate carbamoyltransferase | L-aspartate + Carbamoyl phosphate => N-Carbamoyl-L-aspartate + H+ + phosphate | cytosol | 2.1.3.2 | 1005473.3.5348_5.peg | -
Dihydroorotase | (S)-dihydroorotate + H2O <=> N-Carbamoyl-L-aspartate + H+ | cytosol | 3.5.2.3 | 1005473.3.1614_6.peg | -
CTP Synthase (Glutamine) | ATP + L-glutamine + H2O + UTP => ADP + CTP + L-glutamate + 2 H+ + phosphate | cytosol | 6.3.4.2 | 1005473.3.3747_19.peg | -
dihydoorotic acid dehydrogenase (quinone8) | (S)-dihydroorotate + Ubiquinone-8 => Orotate + Ubiquinol-8 | cytosol | 1.3.5.2 | 1005473.3.1294_12.peg | -
Orotidine-5-phosphate pyrophosphate phosphoribosyltransferase | Orotate + 5-Phospho-alpha-D-ribose 1-diphosphate => Orotidine 5-phosphate + Diphosphate | cytosol | 2.4.2.10 | 1005473.3.4667_13.peg | -
Orotidine-5-Phosphate Decarboxylase | H+ + Orotidine 5-phosphate => CO2 + UMP | cytosol | 4.1.1.23 | 1005473.3.1973_14.peg | -
dihydroorotic acid (menaquinone-8) | (S)-dihydroorotate + Menaquinone 8 => Menaquinol 8 + Orotate | cytosol | 1.3.5.2 | 1005473.3.1294_12.peg | -
Uridine Kinase (ATP:Uridine) | ATP + Uridine => ADP + H+ + UMP | cytosol | 2.7.1.213, 2.7.1.48 | ECFDA517_RS16235 or WP_001295424.1 or (ECFDA517_RS20715 or WP_000808389.1) | -
cytidine kinase (dCTP:Cytidine) | Cytidine + dCTP => CMP + dCDP + H+ | cytosol | 2.7.1.48 | ECFDA517_RS16235 or (ECFDA517_RS20715 or WP_000808389.1) | -
cytidine kinase (dUTP:Cytidine) | Cytidine + dUTP => CMP + dUDP + H+ | cytosol | 2.7.1.48 | ECFDA517_RS16235 or (WP_000808389.1 or ECFDA517_RS20715) | -
cytidine kinase (dATP:Cytidine) | Cytidine + dATP => CMP + dADP + H+ | cytosol | 2.7.1.48 | ECFDA517_RS16235 or (WP_000808389.1 or ECFDA517_RS20715) | -
cytidine kinase (dGTP:Cytidine) | Cytidine + dGTP => CMP + dGDP + H+ | cytosol | 2.7.1.48 | ECFDA517_RS16235 or (WP_000808389.1 or ECFDA517_RS20715) | -
cytidine kinase (dTTP:Cytidine) | Cytidine + dTTP => CMP + dTDP + H+ | cytosol | 2.7.1.48 | ECFDA517_RS16235 or (WP_000808389.1 or ECFDA517_RS20715) | -
uridine kinase (GTP:Uridine) | GTP + Uridine => GDP + H+ + UMP | cytosol | 2.7.1.48 | ECFDA517_RS16235 or WP_001295424.1 or (WP_000808389.1 or ECFDA517_RS20715) | -
uridine kinase (ITP:Uridine) | ITP(3-) + Uridine => H+ + IDP(3-) + UMP | cytosol | 2.7.1.48 | ECFDA517_RS16235 or WP_001295424.1 or (WP_000808389.1 or ECFDA517_RS20715) | -
uridine kinase (UTP:Uridine) | Uridine + UTP => H+ + UDP + UMP | cytosol | 2.7.1.48 | ECFDA517_RS16235 or (ECFDA517_RS20715 or WP_000808389.1) | -
uridine kinase (dCTP:Uridine) | dCTP + Uridine => dCDP + H+ + UMP | cytosol | 2.7.1.48 | ECFDA517_RS16235 or (WP_000808389.1 or ECFDA517_RS20715) | -
uridine kinase (dUTP:Uridine) | dUTP + Uridine => dUDP + H+ + UMP | cytosol | 2.7.1.48 | ECFDA517_RS16235 or (WP_000808389.1 or ECFDA517_RS20715) | -
uridine kinase (dATP:Uridine) | dATP + Uridine => dADP + H+ + UMP | cytosol | 2.7.1.48 | ECFDA517_RS16235 or (WP_000808389.1 or ECFDA517_RS20715) | -
uridine kinase (dGTP:Uridine) | dGTP + Uridine => dGDP + H+ + UMP | cytosol | 2.7.1.48 | ECFDA517_RS16235 or (WP_000808389.1 or ECFDA517_RS20715) | -
uridine kinase (dTTP:Uridine) | dTTP + Uridine => dTDP + H+ + UMP | cytosol | 2.7.1.48 | ECFDA517_RS16235 or (WP_000808389.1 or ECFDA517_RS20715) | -
yUMP synthetase | alpha-D-Ribose 5-phosphate + uracil <=> H2O + Pseudouridine 5-phosphate | cytosol | 4.2.1.70 | (ECFDA517_RS17985 and ECFDA517_RS22740) or (ECFDA517_RS17325 and ECFDA517_RS01205 and (ECFDA517_RS08795 or WP_000846342.1) and ECFDA517_RS09600 and (ECFDA517_RS19705 or WP_000079092.1) and ECFDA517_RS10940) | -

Genes: 1005473.3.5348_5.peg, 1005473.3.200_4.peg, 1005473.3.201_1.peg, 1005473.3.3747_19.peg, 1005473.3.1294_12.peg, 1005473.3.1614_6.peg, 1005473.3.1973_14.peg, 1005473.3.4667_13.peg, ECFDA517_RS16235, WP_001295424.1, ECFDA517_RS20715, WP_000808389.1, ECFDA517_RS17985, ECFDA517_RS22740, ECFDA517_RS17325, ECFDA517_RS01205, ECFDA517_RS08795, WP_000846342.1, ECFDA517_RS09600, ECFDA517_RS19705, WP_000079092.1, ECFDA517_RS10940